Flavonoid biosynthesis in an organism or community that the file does not name
Subsystem of metacyc_16_0_correct_with_REVERSE (sthiele/pyasp), a genome-scale metabolic model of an organism or community that the file does not name. It holds 4 reactions.
The model file names no subsystems; reactions are grouped by the subsystem or pathway that their identifiers have in BiGG, VMH, KEGG or MetaCyc, so a group may be only a fragment of its pathway.

1. leucocyanidin,2-oxoglutarate:oxygen oxidoreductase (RXN-602)
   leucocyanidin: C15H14O7 + 2-oxoglutarate: C5H4O5 + oxygen: O2 => H+: H + cyanidin: C15H9O6 + succinate: C4H4O4 + CO2: CO2 + 2 H2O: H2O  (CCO-CYTOSOL)

2. flavonoid,NADPH:oxygen oxidoreductase (3'-hydroxylating) (RXN-7651)
   H+: H + apigenin: C15H9O5 + NADPH: C21H26N7O17P3 + oxygen: O2 => luteolin: C15H9O6 + NADP+: C21H25N7O17P3 + H2O: H2O  (CCO-CYTOSOL)

3. malonyl-CoA:4-coumaroyl-CoA malonyltransferase (cyclizing, reducing) (RXN-3142)
   4 H+: H + 4-coumaroyl-CoA: C30H38N7O18P3S + 3 malonyl-CoA: C24H33N7O19P3S + NADPH: C21H26N7O17P3 => isoliquiritigenin: C15H12O4 + 4 coenzyme A: C21H32N7O16P3S + 3 CO2: CO2 + NADP+: C21H25N7O17P3 + H2O: H2O  (CCO-CYTOSOL)

4. flavanone lyase (decyclizing) (CHALCONE-ISOMERASE-RXN)
   a chalcone: <=> a flavanone:  (CCO-CYTOSOL)